Reduced_model_CF_ZeLa_P4_Bio145 (LewisLabUCSD/iCHO3K): BLOOD GROUP SYNTHESIS
Organism: an organism or community that the file does not name
6 reactions and 13 genes.

- udp-n-acetyl-d-glucosamine + galactosyl glucosyl ceramide -> H+ + udp c9h11n2o12p2 + n-acetyl-beta-d-glucosaminyl-(1->3)-beta-d-galactosyl-(1->4)-beta-d-glucosylceramide in the Golgi apparatus. UDP-GlcNAc:betaGal beta-1,3-N-acetylglucosaminyltransferase 5, encoded by B3gnt5.
- udpgalactose + n-acetyl-beta-d-glucosaminyl-(1->3)-beta-d-galactosyl-(1->4)-beta-d-glucosylceramide -> H+ + udp c9h11n2o12p2 + lactoneotetraosylceramide in the Golgi apparatus. UDP-GlcNAc:betaGal beta-1,3-N-acetylglucosaminyltransferase 3, Golgi apparatus, encoded by B4galt1 or B4galt2 or B4galt3 or B4galt4 or B3gnt3.
- lactoneotetraosylceramide + udp-n-acetyl-d-glucosamine -> H+ + udp c9h11n2o12p2 + nlc5cer in the Golgi apparatus. UDP-GlcNAc:betaGal beta-1,3-N-acetylglucosaminyltransferase 1, encoded by B3gnt2 or B3gnt4 or B3gnt3.
- udpgalactose + nlc5cer -> H+ + udp c9h11n2o12p2 + nLc6Cer in the Golgi apparatus. UDP-GlcNAc:betaGal beta-1,3-N-acetylglucosaminyltransferase 3, Golgi apparatus, encoded by B4galt1 or B4galt3 or B4galt4 or B3gnt3.
- nLc6Cer + gdp-l-fucose -> H+ + vi2fuc-nlc6 + gdp c10h12n5o11p2 in the Golgi apparatus. Galactoside 2-alpha-L-fucosyltransferase 1, encoded by Fut1 or Fut2 or Fut10 or Fut11.
- udpgalactose + vi2fuc-nlc6 -> H+ + udp c9h11n2o12p2 + (gal)4 (glc)1 (glcnac)2 (lfuc)1 (cer)1 (14) in the Golgi apparatus. ABO blood group (transferase A, alpha 1-3-N-acetylgalactosaminyltransferase; transferase B, alpha 1-3-galactosyltransferase), encoded by Abo.

Genes: Abo, B3gnt2, B3gnt4, B3gnt3, B4galt1, B4galt2, B4galt3, B4galt4, B3gnt5, Fut1, Fut2, Fut10, Fut11